iCTH775 (maranasgroup/iCTH669): Purine and Pyrimidine Biosynthesis
Organism: an organism or community that the file does not name
17 reactions and 17 genes.
The model file names no subsystems; reactions are grouped by the subsystem or pathway that their identifiers have in BiGG, VMH, KEGG or MetaCyc, so a group may be only a fragment of its pathway.

1. CTP synthase (glutamine) (CTPS2), EC 6.3.4.2
   ATP_c + L Glutamine c + H2O_c + UTP_c => ADP_c + CTP_c + L Glutamate c + 2 H plus c + Phosphate_c  (cytosol)
   Genes: Cthe_1923

2. IMP dehydrogenase (IMPD), EC 1.1.1.205
   H2O_c + inosine monophosphate (IMP) + NAD_c <=> H plus c + NADH_c + xanthosin 5-phosphate (XMP)  (cytosol)
   Genes: CLO1313_RS07780_CDS_1 or Clo1313_1542

3. Adenylosuccinate lyase (ADSL2r), EC 4.3.2.2
   SAICAR_c <=> AICAR_c + Fumarate_c + H plus c  (cytosol)
   Genes: Cthe_0741

4. Phosphoribosylaminoimidazolecarboxamide formyltransferase (AICART), EC 2.1.2.3
   10 Formyltetrahydrofolate c + AICAR_c <=> FAICAR_c + Tetrahydrofolate_c  (cytosol)
   Genes: CLO1313_RS05160_CDS_1

5. IMP cyclohydrolase (IMPC), EC 2.1.2.3, 3.5.4.10
   H2O_c + inosine monophosphate (IMP) <=> FAICAR_c  (cytosol)
   Genes: Clo1313_1012

6. Adenylsuccinate lyase (ADSL1r), EC 4.3.2.2
   Adenylosuccinate_c <=> AMP_c + Fumarate_c  (cytosol)
   Genes: Cthe_0741

7. Phosphoribosylaminoimidazole carboxylase (mutase rxn) (AIRC3), EC 5.4.99.18
   5 phosphoribosyl 5 carboxyaminoimidazole c + H plus c => 5 Phosphoribosyl 4 carboxy 5 aminoimidazole c  (cytosol)
   Genes: CLO1313_RS05140_CDS_1

8. Phosphoribosylaminoimidazolesuccinocarboxamide synthase (PRASCSi), EC 6.3.2.6
   5 Phosphoribosyl 4 carboxy 5 aminoimidazole c + L Aspartate c + ATP_c => SAICAR_c + ADP_c + H plus c + Phosphate_c  (cytosol)
   Genes: CLO1313_RS02150_CDS_1 or CLO1313_RS02155_CDS_1

9. Orotidine-5'-phosphate decarboxylase (OMPDC), EC 4.1.1.23
   H plus c + Orotidylic acid c => CO2_c + UMP_c  (cytosol)
   Genes: CLO1313_RS06430_CDS_1

10. Orotate phosphoribosyltransferase (ORPT), EC 2.4.2.10
   H plus c + Orotidylic acid c + PPi_c <=> Orotate_c + 5-Phospho-alpha-D-ribose 1-diphosphate  (cytosol)

11. Glutamine phosphoribosyldiphosphate amidotransferase (GLUPRT), EC 2.4.2.14
   L Glutamine c + H2O_c + 5-Phospho-alpha-D-ribose 1-diphosphate => L Glutamate c + H plus c + PPi_c + 5 Phosphoribosylamine c  (cytosol)
   Genes: CLO1313_RS05145_CDS_1

12. GMP synthase (GMPS), EC 6.3.4.1, 6.3.5.2
   ATP_c + NH3_c + xanthosin 5-phosphate (XMP) => AMP_c + GMP_c + 2 H plus c + PPi_c  (cytosol)
   Genes: Cthe_0375

13. GMP synthase (GMPS2), EC 6.3.5.2
   ATP_c + L Glutamine c + H2O_c + xanthosin 5-phosphate (XMP) => AMP_c + L Glutamate c + GMP_c + 2 H plus c + PPi_c  (cytosol)
   Genes: Cthe_0375

14. Aspartate carbamoyltransferase (ASPCT), EC 2.1.3.2
   L Aspartate c + Carbamoylphosphate_c => N Carbamoyl L aspartate c + H plus c + Phosphate_c  (cytosol)
   Genes: CLO1313_RS06420_CDS_1

15. Phosphoribosylglycinamide formyltransferase (GARFT), EC 2.1.2.2
   10 Formyltetrahydrofolate c + GAR_c => N Formyl GAR c + H plus c + Tetrahydrofolate_c  (cytosol)
   Genes: CLO1313_RS05155_CDS_1

16. Phosphoribosylformylglycinamidine synthase (PRFGS), EC 6.3.5.3
   ATP_c + N Formyl GAR c + L Glutamine c + H2O_c => ADP_c + 5 Phosphoribosylformylglycinamidine c + L Glutamate c + H plus c + Phosphate_c  (cytosol)
   Genes: CLO1313_RS08500_CDS_1

17. Phosphoribosylaminoimidazole synthase (PRAIS), EC 6.3.3.1
   ATP_c + 5 Phosphoribosylformylglycinamidine c => ADP_c + AIR_c + H plus c + Phosphate_c  (cytosol)
   Genes: CLO1313_RS05150_CDS_1 or CLO1313_RS05855_CDS_1

Genes: Cthe_1923, CLO1313_RS05145_CDS_1, Cthe_0741, Clo1313_1012, CLO1313_RS07780_CDS_1, Clo1313_1542, Cthe_0375, CLO1313_RS06420_CDS_1, CLO1313_RS05150_CDS_1, CLO1313_RS05855_CDS_1, CLO1313_RS05155_CDS_1, CLO1313_RS08500_CDS_1, CLO1313_RS05160_CDS_1, CLO1313_RS02150_CDS_1, CLO1313_RS02155_CDS_1, CLO1313_RS05140_CDS_1, CLO1313_RS06430_CDS_1